One subsystem of SRR9222338.asm1 (Gibbons-Lab/2021_microbiome_course_data), a genome-scale metabolic model of an organism or community that the file does not name: 175 reactions and 161 genes (part 2 of 2).
The model file names no subsystems; reactions are grouped by the subsystem or pathway that their identifiers have in BiGG, VMH, KEGG or MetaCyc, so a group may be only a fragment of its pathway.

reaction | equation | compartment | EC | gene rule | PMID
Maltose transport via ABC system | ATP [cytosol] + H2O [cytosol] + Maltose [extracellular space] → ADP [cytosol] + H+ [cytosol] + Maltose [cytosol] + Phosphate [cytosol] | several | 3.6.3.19 | k79_2467_2 or k79_2716_2 or (k79_2716_2 and k79_2758_2) or (k79_2758_1 and k79_2758_2) or (k79_2011_2 and k79_2467_2 and k79_2758_1) | -
D-Malate transport (transport mechanism unknown - evidence from biolog data) | D-Malate [extracellular space] ⇌ D-Malate [cytosol] | several | - | - | -
Malate HNa lactate antiporter | 2 H+ [extracellular space] + L-Lactate [cytosol] + L-Malate [extracellular space] + Sodium [cytosol] → 2 H+ [cytosol] + L-Lactate [extracellular space] + L-Malate [cytosol] + Sodium [extracellular space] | several | - | k79_708_1 | -
L malate reversible transport via proton symport | H+ [extracellular space] + L-Malate [extracellular space] → H+ [cytosol] + L-Malate [cytosol] | several | - | k79_111_10 | -
Mannobiose transport via ABC transporter | ATP [cytosol] + H2O [cytosol] + Mannobiose (beta-1,4) [extracellular space] → ADP [cytosol] + H+ [cytosol] + Mannobiose (beta-1,4) [cytosol] + Phosphate [cytosol] | several | - | k79_1064_2 and k79_1235_2 and k79_1235_3 | -
Mannotriose transport via ABC transporter | ATP [cytosol] + H2O [cytosol] + Mannotriose (beta-1,4) [extracellular space] → ADP [cytosol] + H+ [cytosol] + Mannotriose (beta-1,4) [cytosol] + Phosphate [cytosol] | several | - | k79_1064_2 and k79_1235_2 and k79_1235_3 | -
Mannotetraose transport via ABC transporter | ATP [cytosol] + H2O [cytosol] + Mannotetraose [extracellular space] → ADP [cytosol] + H+ [cytosol] + Mannotetraose [cytosol] + Phosphate [cytosol] | several | - | k79_1064_2 and k79_1235_2 and k79_1235_3 | -
D-mannose transport via PEP:Pyr PTS | D-Mannose [extracellular space] + Phosphoenolpyruvate [cytosol] → D-Mannose 6-phosphate [cytosol] + Pyruvate [cytosol] | several | - | k79_140_15 | -
L-Methionine S-oxide transport via ABC system | ATP [cytosol] + H2O [cytosol] + L-Methionine Sulfoxide [extracellular space] → ADP [cytosol] + H+ [cytosol] + L-Methionine Sulfoxide [cytosol] + Phosphate [cytosol] | several | - | k79_1732_2 or (k79_1732_2 and k79_193_7) | -
L-Methionine R-oxide transport via ABC system | ATP [cytosol] + H2O [cytosol] + L-methionine-R-sulfoxide [extracellular space] → ADP [cytosol] + H+ [cytosol] + L-methionine-R-sulfoxide [cytosol] + Phosphate [cytosol] | several | - | k79_1732_2 or (k79_1732_2 and k79_193_7) | -
L methionine R oxide transport via ABC system | ATP [cytosol] + H2O [cytosol] + L methionine R oxide [extracellular space] → ADP [cytosol] + H+ [cytosol] + L methionine R oxide [cytosol] + Phosphate [cytosol] | several | - | (k79_1732_2 and k79_193_9) or (k79_193_9 and k79_4079_2 and k79_4079_3) | -
L methionine S oxide transport via ABC system | ATP [cytosol] + H2O [cytosol] + L Methionine S oxide [extracellular space] → ADP [cytosol] + H+ [cytosol] + L Methionine S oxide [cytosol] + Phosphate [cytosol] | several | - | (k79_1732_2 and k79_193_9) or (k79_193_9 and k79_4079_2 and k79_4079_3) | -
L-methionine transport via ABC system | ATP [cytosol] + H2O [cytosol] + L-Methionine [extracellular space] → ADP [cytosol] + H+ [cytosol] + L-Methionine [cytosol] + Phosphate [cytosol] | several | - | k79_1732_2 or k79_1917_1 or k79_193_8 or k79_4079_2 or k79_4371_1 or (k79_1732_2 and k79_193_7) or (k79_1732_2 and k79_193_9) or (k79_1732_2 and k79_3218_1) or (k79_193_7 and k79_193_8) or (k79_193_8 and k79_193_9) or (k79_193_8 and k79_3218_1) or (k79_1732_2 and k79_193_7 and k79_193_9) or (k79_193_7 and k79_193_8 and k79_193_9) or (k79_193_9 and k79_4079_2 and k79_4079_3) | -
Mannitol transport via PEP:Pyr PTS | D-Mannitol [extracellular space] + Phosphoenolpyruvate [cytosol] → D-Mannitol 1-phosphate [cytosol] + Pyruvate [cytosol] | several | - | k79_140_15 | -
Methanesulfonate transport via ABC system | ATP [cytosol] + H2O [cytosol] + Methanesulfonate [extracellular space] → ADP [cytosol] + H+ [cytosol] + Methanesulfonate [cytosol] + Phosphate [cytosol] | several | - | k79_4142_2 and k79_912_2 | -
NADH: quinone oxidoreductas, NQR-type | 4 H+ [cytosol] + Sodium [cytosol] + Nicotinamide adenine dinucleotide - reduced [cytosol] + Ubiquinone-8 [cytosol] → 3 H+ [periplasm] + Sodium [periplasm] + Nicotinamide adenine dinucleotide [cytosol] + Ubiquinol-8 [cytosol] | several | - | k79_2109_10 and k79_2109_11 and k79_2109_12 and k79_2109_7 and k79_2109_8 | -
Potassium/sodium symport system (periplasm) | Potassium [periplasm] + Sodium [periplasm] → Potassium [cytosol] + Sodium [cytosol] | several | - | k79_129_25 | -
NAKtr | Potassium [cytosol] + Sodium [extracellular space] → Potassium [extracellular space] + Sodium [cytosol] | several | - | k79_4404_10 | -
Cadminum transport out via antiport | Cadmium [cytosol] + H+ [extracellular space] + Potassium [extracellular space] → Cadmium [extracellular space] + H+ [cytosol] + Potassium [cytosol] | several | - | k79_779_15 | -
Potassium ABC transporter | ATP [cytosol] + H2O [cytosol] + Potassium [extracellular space] → ADP [cytosol] + H+ [cytosol] + Potassium [cytosol] + Phosphate [cytosol] | several | 3.6.3.10, 3.6.3.12 | k79_111_109 or k79_1319_1 or k79_1319_2 or (k79_1319_1 and k79_1319_2) | -
Zinc transport out via antiport | H+ [extracellular space] + Potassium [extracellular space] + Zinc [cytosol] → H+ [cytosol] + Potassium [cytosol] + Zinc [extracellular space] | several | - | k79_779_15 | -
Zinc transport via ABC system | ATP [cytosol] + H2O [cytosol] + Zinc [extracellular space] → ADP [cytosol] + H+ [cytosol] + Phosphate [cytosol] + Zinc [cytosol] | several | 3.6.3.5 | k79_1174_37 or k79_3506_32 or (k79_1498_3 and k79_3506_32) or (k79_1498_3 and k79_1498_4 and k79_631_1) or (k79_1498_3 and k79_3506_32 and k79_631_1) or (k79_3506_31 and k79_3506_32 and k79_3506_33) or (k79_3506_31 and k79_3506_32 and k79_631_1) or (k79_1235_2 and k79_1447_1 and k79_292_2 and k79_292_3 and k79_4240_8) | -
Sodium proton antiporter (H:NA is 2) | 2 H+ [extracellular space] + Sodium [cytosol] → 2 H+ [cytosol] + Sodium [extracellular space] | several | - | k79_328_58 or k79_949_1 or (k79_328_57 and k79_328_58) or (k79_708_1 and k79_949_1) | -
Nitrite transport in via proton symport, reversible | H+ [extracellular space] + Nitrite [extracellular space] → H+ [cytosol] + Nitrite [cytosol] | several | - | k79_2331_3 | -
PIMEtr | Pimelate [extracellular space] → Pimelate [cytosol] | several | - | - | -
Phosphate transport via ABC system | ATP [cytosol] + H2O [cytosol] + Phosphate [extracellular space] → ADP [cytosol] + H+ [cytosol] + 2 Phosphate [cytosol] | several | 3.6.3.27 | k79_3641_2 or k79_3820_2 or k79_606_49 or k79_606_50 or k79_606_51 or (k79_606_49 and k79_606_51) or (k79_3641_2 and k79_3820_2 and k79_610_36) or (k79_3820_2 and k79_606_49 and k79_606_50) or (k79_3820_2 and k79_606_49 and k79_610_37) or (k79_3820_2 and k79_606_51 and k79_610_36) or (k79_606_48 and k79_606_49 and k79_606_51) or (k79_3820_2 and k79_606_50 and k79_606_51 and k79_610_36) | -
Phosphate transport in/out via three Na+ symporter | 3 Sodium [extracellular space] + Phosphate [extracellular space] → 3 Sodium [cytosol] + Phosphate [cytosol] | several | - | k79_3403_13 | -
Inorganic diphosphatase (sodium translocation) | H2O [cytosol] + Sodium [cytosol] + Diphosphate [cytosol] → H+ [cytosol] + Sodium [extracellular space] + 2 Phosphate [cytosol] | several | - | k79_1403_3 | -
Diphosphate transport in via ABC system | ATP [cytosol] + H2O [cytosol] + Diphosphate [extracellular space] → ADP [cytosol] + H+ [cytosol] + Phosphate [cytosol] + Diphosphate [cytosol] | several | - | k79_3820_2 and k79_606_50 and k79_606_51 and k79_610_36 | -
Tripeptide Opp3 transport | ATP [cytosol] + H2O [cytosol] + Proline-histidine-glutamine tripeptide [extracellular space] → ADP [cytosol] + H+ [cytosol] + Phosphate [cytosol] + Proline-histidine-glutamine tripeptide [cytosol] | several | - | k79_218_1 and k79_218_2 and k79_2648_1 and k79_3098_1 and k79_532_1 | -
L-proline transport via ABC system | ATP [cytosol] + H2O [cytosol] + L-Proline [extracellular space] → ADP [cytosol] + H+ [cytosol] + Phosphate [cytosol] + L-Proline [cytosol] | several | - | k79_1917_1 or k79_4079_2 or k79_4371_1 or k79_912_4 or (k79_2591_2 and k79_54_3) or (k79_4261_66 and k79_54_4) or (k79_54_3 and k79_54_5) or (k79_54_3 and k79_912_4) | -
Putrescine transport via ABC system | ATP [cytosol] + H2O [cytosol] + Putrescine [extracellular space] → ADP [cytosol] + H+ [cytosol] + Phosphate [cytosol] + Putrescine [cytosol] | several | 3.6.3.31 | k79_1485_1 or k79_292_2 or k79_4142_2 or k79_629_86 or (k79_1485_1 and k79_1983_1) or (k79_1485_1 and k79_1983_1 and k79_1983_2) | -
Riboflavin transport in via proton symport | H+ [extracellular space] + Riboflavin C17H20N4O6 [extracellular space] → H+ [cytosol] + Riboflavin C17H20N4O6 [cytosol] | several | - | k79_3690_1 and k79_3690_2 and k79_641_1 | -
L-Rhamnose transport (transport mechanism unknown - evidence from biolog data) | L-Rhamnose [extracellular space] ⇌ L-Rhamnose [cytosol] | several | - | - | -
L-rhamnose transport (ATP-dependent) | ATP [cytosol] + H2O [cytosol] + L-Rhamnose [extracellular space] → ADP [cytosol] + H+ [cytosol] + Phosphate [cytosol] + L-Rhamnose [cytosol] | several | - | k79_218_1 and k79_218_2 and k79_3158_2 and k79_532_1 | -
SALCt | Salicylate [extracellular space] ⇌ Salicylate [cytosol] | several | - | - | -
Tripeptide transport | ATP [cytosol] + H2O [cytosol] + Serine-glutamine-glycine tripeptide [extracellular space] → ADP [cytosol] + H+ [cytosol] + Phosphate [cytosol] + Serine-glutamine-glycine tripeptide [cytosol] | several | - | k79_218_1 and k79_218_2 and k79_2648_1 and k79_3098_1 and k79_532_1 | -
L-serine transport via ABC system (periplasm) | ATP [cytosol] + H2O [cytosol] + L-Serine [periplasm] → ADP [cytosol] + H+ [cytosol] + Phosphate [cytosol] + L-Serine [cytosol] | several | - | k79_325_1 and k79_325_2 | -
Siderophore Mediated Iron Acquisition: Staphyloferrin A transport via ABC | ATP [cytosol] + H2O [cytosol] + Iron bound extracellular staphyloferrin B [extracellular space] → ADP [cytosol] + Fe2+ [cytosol] + H+ [cytosol] + Phosphate [cytosol] + Staphyloferrin B [cytosol] | several | - | k79_297_2 and k79_610_3 | -
STFRNBt | Staphyloferrin B [cytosol] → Staphyloferrin B [extracellular space] | several | - | - | -
Siderophore Mediated Iron Acquisition: Staphyloferrin B transport via ABC | ATP [cytosol] + H2O [cytosol] + Iron bound extracellular staphyloferrin A [extracellular space] → ADP [cytosol] + Fe2+ [cytosol] + H+ [cytosol] + Phosphate [cytosol] + Staphyloferrin A [cytosol] | several | - | k79_297_2 and k79_665_1 | -
Siderophore Mediated Iron Acquisition: Staphyloferrin A export | ATP [cytosol] + H2O [cytosol] + Staphyloferrin A [cytosol] → ADP [cytosol] + H+ [cytosol] + Phosphate [cytosol] + Staphyloferrin A [extracellular space] | several | - | k79_297_2 and k79_610_3 | -
STFRNAt | Staphyloferrin A [cytosol] → Staphyloferrin A [extracellular space] | several | - | k79_2382_4 | -
Sulfate transport in via proton symport | H+ [extracellular space] + Sulfate [extracellular space] → H+ [cytosol] + Sulfate [cytosol] | several | - | k79_1615_34 | -
Spermidine transport via ABC system | ATP [cytosol] + H2O [cytosol] + Spermidine [extracellular space] → ADP [cytosol] + H+ [cytosol] + Phosphate [cytosol] + Spermidine [cytosol] | several | 3.6.3.31 | k79_1485_1 or k79_1983_1 or (k79_1485_1 and k79_1983_1) or (k79_1485_1 and k79_1983_1 and k79_1983_2) | -
Sucrose ABC transporter (periplasm) | ATP [cytosol] + H2O [cytosol] + Sucrose [periplasm] → ADP [cytosol] + H+ [cytosol] + Phosphate [cytosol] + Sucrose [cytosol] | several | - | k79_2467_2 and k79_2758_1 | -
Sucrose transport via PEP:Pyr PTS | Phosphoenolpyruvate [cytosol] + Sucrose [extracellular space] → Pyruvate [cytosol] + Sucrose 6-phosphate [cytosol] | several | - | k79_140_15 | -
Sulfate transport via ABC system | ATP [cytosol] + H2O [cytosol] + Sulfate [extracellular space] → ADP [cytosol] + H+ [cytosol] + Phosphate [cytosol] + Sulfate [cytosol] | several | 3.6.3.25 | k79_1615_34 or k79_2109_69 or k79_292_2 or k79_3690_1 or k79_3690_2 or k79_54_5 | -
Sulfur diffusion | Sulfur [extracellular space] ⇌ Sulfur [cytosol] | several | - | none (spontaneous) | -
D-tartrate transport (transport mechanism unknown - evidence from biolog data) | D-tartrate [extracellular space] ⇌ D-tartrate [cytosol] | several | - | - | -
Taurine transport via ABC system | ATP [cytosol] + H2O [cytosol] + Taurine [extracellular space] → ADP [cytosol] + H+ [cytosol] + Phosphate [cytosol] + Taurine [cytosol] | several | 3.6.3.36 | k79_4142_2 or k79_912_2 or (k79_4142_2 and k79_912_2) or (k79_912_2 and k79_912_5) | -
Thymidine transport in via proton symport | H+ [extracellular space] + Thymidine [extracellular space] → H+ [cytosol] + Thymidine [cytosol] | several | - | k79_629_186 | -
Thiamine transport via ABC system | ATP [cytosol] + H2O [cytosol] + Thiamin [extracellular space] → ADP [cytosol] + H+ [cytosol] + Phosphate [cytosol] + Thiamin [cytosol] | several | - | k79_2420_2 | -
Trehalose  transport via ABC system | ATP [cytosol] + H2O [cytosol] + Trehalose [extracellular space] → ADP [cytosol] + H+ [cytosol] + Phosphate [cytosol] + Trehalose [cytosol] | several | - | k79_2467_2 | -
Trehalose transport via PEP:Pyr PTS | Phosphoenolpyruvate [cytosol] + Trehalose [extracellular space] → Pyruvate [cytosol] + Alpha,alpha'-Trehalose 6-phosphate [cytosol] | several | 2.7.1.69 | k79_140_15 | -
Thiosulfate transport via ABC system | ATP [cytosol] + H2O [cytosol] + Thiosulfate [extracellular space] → ADP [cytosol] + H+ [cytosol] + Phosphate [cytosol] + Thiosulfate [cytosol] | several | 3.6.3.25 | k79_2109_69 or k79_292_2 or k79_3690_2 | -
Uracil transport in via proton symport | H+ [extracellular space] + Uracil [extracellular space] → H+ [cytosol] + Uracil [cytosol] | several | - | k79_1956_1 | -
L-valine transport via ABC system | ATP [cytosol] + H2O [cytosol] + L-Valine [extracellular space] → ADP [cytosol] + H+ [cytosol] + Phosphate [cytosol] + L-Valine [cytosol] | several | - | k79_1917_1 or k79_4079_2 or k79_4371_1 or (k79_2109_69 and k79_325_2 and k79_325_3 and k79_325_4) | -
L valine reversible transport via proton symport | H+ [extracellular space] + L-Valine [extracellular space] → H+ [cytosol] + L-Valine [cytosol] | several | - | k79_2270_1 | -
Xylotriose ABC transport | ATP [cytosol] + H2O [cytosol] + Xylotriose [extracellular space] → ADP [cytosol] + H+ [cytosol] + Phosphate [cytosol] + Xylotriose [cytosol] | several | - | k79_1235_2 and k79_1447_1 and k79_2675_2 and k79_292_3 and k79_3533_2 | -
Oligo-xylan ABC transport | ATP [cytosol] + H2O [cytosol] + Xylan (4 backbone units, 1 glcur side chain) [extracellular space] → ADP [cytosol] + H+ [cytosol] + Phosphate [cytosol] + Xylan (4 backbone units, 1 glcur side chain) [cytosol] | several | - | (k79_218_1 and k79_3835_2 and k79_4240_8 and k79_532_1) or (k79_1235_2 and k79_1447_1 and k79_2675_2 and k79_292_3 and k79_3533_2) | -
Xylobiose ABC transport | ATP [cytosol] + H2O [cytosol] + Xylobiose [extracellular space] → ADP [cytosol] + H+ [cytosol] + Phosphate [cytosol] + Xylobiose [cytosol] | several | - | k79_1235_2 and k79_1447_1 and k79_2675_2 and k79_292_3 and k79_3533_2 | -
D-xylose transport via ABC system | ATP [cytosol] + H2O [cytosol] + D-Xylose [extracellular space] → ADP [cytosol] + H+ [cytosol] + Phosphate [cytosol] + D-Xylose [cytosol] | several | - | (k79_3988_2 and k79_3988_3) or (k79_218_1 and k79_3835_2 and k79_4240_8 and k79_532_1) or (k79_1235_2 and k79_1447_1 and k79_2675_2 and k79_292_3 and k79_3533_2) | -
D-xylose transport in via proton symport | H+ [extracellular space] + D-Xylose [extracellular space] → H+ [cytosol] + D-Xylose [cytosol] | several | - | k79_2758_1 | -
Facilitated diffusion | Folate [extracellular space] → Folate [cytosol] | several | - | k79_3690_1 and k79_3690_2 and k79_641_1 | -
Acetoin transport via ABC system | R Acetoin [extracellular space] + ATP [cytosol] + H2O [cytosol] → R Acetoin [cytosol] + ADP [cytosol] + H+ [cytosol] + Phosphate [cytosol] | several | - | k79_111_123 or (k79_111_123 and k79_642_45) | -
Acetoin efflux  via ABC system | R Acetoin [cytosol] + ATP [cytosol] + H2O [cytosol] → R Acetoin [extracellular space] + ADP [cytosol] + H+ [cytosol] + Phosphate [cytosol] | several | - | k79_111_123 and k79_642_45 | -
Choline transport via ABC system | ATP [cytosol] + Choline [extracellular space] + H2O [cytosol] → ADP [cytosol] + Choline [cytosol] + H+ [cytosol] + Phosphate [cytosol] | several | - | (k79_2591_2 and k79_54_3) or (k79_54_3 and k79_54_5) or (k79_54_4 and k79_54_5) or (k79_54_3 and k79_54_4 and k79_54_5) | -
T00114b | ATP [cytosol] + Choline [cytosol] + H2O [cytosol] → ADP [cytosol] + Choline [extracellular space] + H+ [cytosol] + Phosphate [cytosol] | several | - | k79_2591_2 and k79_54_3 | -
Cobalt (Co+2) transport via diffusion (extracellular to cytoplasm) | Co2+ [cytosol] ⇌ Co2+ [extracellular space] | several | - | k79_2109_38 or k79_3959_12 or k79_4062_2 or k79_779_15 | -
Cobalt transport via ABC system | ATP [cytosol] + Co2+ [extracellular space] + H2O [cytosol] → ADP [cytosol] + Co2+ [cytosol] + H+ [cytosol] + Phosphate [cytosol] | several | - | (k79_2266_2 and k79_3690_2) or (k79_2420_2 and k79_2420_3) or (k79_2266_1 and k79_2266_2 and k79_3690_2) or (k79_1235_2 and k79_1447_1 and k79_292_2 and k79_292_3 and k79_4240_8) or (k79_2266_1 and k79_2266_2 and k79_3690_1 and k79_3690_2 and k79_641_1) | -
Copper transport via ABC system | ATP [cytosol] + Copper [extracellular space] + H2O [cytosol] → ADP [cytosol] + Copper [cytosol] + H+ [cytosol] + Phosphate [cytosol] | several | 3.6.3.4 | k79_4280_4 | -
Copper export via ATPase | ATP [cytosol] + Copper [cytosol] + H2O [cytosol] → ADP [cytosol] + Copper [extracellular space] + H+ [cytosol] + Phosphate [cytosol] | several | 3.6.3.4 | k79_4280_4 | -
D-methionine transport via ABC system | ATP [cytosol] + H2O [cytosol] + D-Methionine [extracellular space] → ADP [cytosol] + H+ [cytosol] + D-Methionine [cytosol] + Phosphate [cytosol] | several | - | (k79_1732_2 and k79_193_9) or (k79_193_8 and k79_193_9) or (k79_1732_2 and k79_193_9 and k79_3218_1) or (k79_193_7 and k79_193_8 and k79_193_9) or (k79_193_9 and k79_4079_2 and k79_4079_3) | -
Methionine antiporter | H+ [extracellular space] + D-Methionine [cytosol] → H+ [cytosol] + D-Methionine [extracellular space] | several | - | k79_779_48 | -
Magnesium transport via ABC system | ATP [cytosol] + H2O [cytosol] + Magnesium [extracellular space] → ADP [cytosol] + H+ [cytosol] + Magnesium [cytosol] + Phosphate [cytosol] | several | 3.6.3.2 | k79_1667_1 or k79_2109_38 | -
Magnesium transport in/out via permease (no H+) | Magnesium [cytosol] ⇌ Magnesium [extracellular space] | several | - | k79_2109_38 or k79_3845_98 or k79_3959_12 or k79_4062_2 or k79_4261_6 or k79_779_15 | -
Manganese transport via ABC system | ATP [cytosol] + H2O [cytosol] + Manganese [extracellular space] → ADP [cytosol] + H+ [cytosol] + Manganese [cytosol] + Phosphate [cytosol] | several | 3.6.3.35 | k79_4105_9 or (k79_1498_3 and k79_3506_32) or (k79_3506_31 and k79_3506_32) or (k79_1498_3 and k79_1498_4 and k79_3506_31) or (k79_3506_31 and k79_3506_32 and k79_3506_33) | -
Mn2t | 2 H+ [extracellular space] + Manganese [cytosol] → 2 H+ [cytosol] + Manganese [extracellular space] | several | - | k79_2869_10 | -
Manganese transport in via proton symport | H+ [extracellular space] + Manganese [extracellular space] → H+ [cytosol] + Manganese [cytosol] | several | - | k79_2869_10 | -
Molybdate transport via ABC system | ATP [cytosol] + H2O [cytosol] + Molybdate [extracellular space] → ADP [cytosol] + H+ [cytosol] + Molybdate [cytosol] + Phosphate [cytosol] | several | 3.6.3.29 | k79_129_35 or k79_140_4 or k79_292_2 or k79_3690_2 or k79_4099_2 | -
T06232b | ATP [cytosol] + H2O [cytosol] + Molybdate [cytosol] → ADP [cytosol] + H+ [cytosol] + Molybdate [extracellular space] + Phosphate [cytosol] | several | 3.6.3.29 | k79_129_35 | -
Nickel transport via ABC system | ATP [cytosol] + H2O [cytosol] + Nickel [extracellular space] → ADP [cytosol] + H+ [cytosol] + Nickel [cytosol] + Phosphate [cytosol] | several | 3.6.3.24 | k79_193_9 or (k79_2613_3 and k79_3158_3 and k79_4064_1) or (k79_1235_2 and k79_1447_1 and k79_292_2 and k79_292_3 and k79_4240_8) or (k79_1459_1 and k79_2522_1 and k79_292_2 and k79_292_3 and k79_3158_3) | -
Nickel transport in/out via permease(noH+) | Nickel [cytosol] ⇌ Nickel [extracellular space] | several | - | k79_3959_12 | -
D-ribose transport via ABC system | ATP [cytosol] + H2O [cytosol] + D-Ribose [extracellular space] → ADP [cytosol] + H+ [cytosol] + Phosphate [cytosol] + D-Ribose [cytosol] | several | 3.6.3.17 | k79_2467_2 or (k79_2758_1 and k79_2758_2) or (k79_3988_2 and k79_3988_3) or (k79_3988_2 and k79_827_2) or (k79_1932_1 and k79_827_2 and k79_928_1) or (k79_2011_2 and k79_2467_2 and k79_2758_1) or (k79_3988_2 and k79_3988_3 and k79_642_34) | -
D ribose transport out via ABC system | ATP [cytosol] + H2O [cytosol] + D-Ribose [cytosol] → ADP [cytosol] + H+ [cytosol] + Phosphate [cytosol] + D-Ribose [extracellular space] | several | - | k79_3988_2 and k79_3988_3 and k79_642_34 | -

Subsystem: Transport